SciMM904wyr1 (JBEI/jqmm): Galactose metabolism
Organism: Saccharomyces cerevisiae S288C
13 reactions and 12 genes.

1. Alpha D glucoside glucohydrase (DGGH), EC 3.2.1.20, 3.2.1.22
   D-Gal-alpha-1->6D-Glucose + H2O → D-Galactose + D-Glucose  (cytosol)
   Genes: IMA4

2. Epimelibiose galactohydrolase (EPMGH), EC 3.2.1.22
   Epimelibiose + H2O ⇌ D-Galactose + D-Mannose  (cytosol)
   Genes: YBR184W

3. 1 alpha D Galactosyl myo inositol galactohydrolase (GALIGH), EC 3.2.1.22
   1-alpha-D-Galactosyl-myo-inositol + H2O ⇌ D-Galactose + myo-Inositol  (cytosol)
   Genes: YBR184W

4. GALK
   ATP + D-Galactose → ADP + alpha-D-Galactose 1-phosphate + H+  (cytosol)
   Genes: GAL1

5. Galactose 1 phosphate uridylyltransferase (GALT), EC 2.7.7.10, 2.7.7.64
   alpha-D-Galactose 1-phosphate + H+ + UTP ⇌ Diphosphate + UDPgalactose  (cytosol)
   Genes: GAL7

6. UDPglucose 4-epimerase (UDPG4E), EC 5.1.3.2
   UDPglucose ⇌ UDPgalactose  (cytosol)
   Genes: GAL10

7. UDPglucose--hexose-1-phosphate uridylyltransferase (UGLT), EC 2.7.7.12
   alpha-D-Galactose 1-phosphate + UDPglucose ⇌ D-Glucose 1-phosphate + UDPgalactose  (cytosol)
   Genes: GAL7

8. GALU
   D-Glucose 1-phosphate + H+ + UTP ⇌ Diphosphate + UDPglucose  (cytosol)
   Genes: UGP1 or YHL012W

9. Galactosylglycerol galactohydrolase (GGLGH), EC 3.2.1.22
   Galactosylglycerol + H2O ⇌ D-Galactose + Glycerol  (cytosol)
   Genes: YBR184W

10. Melibiitol galactohydrolase (MELTGH), EC 3.2.1.22
   H2O + melibiitol ⇌ D-Galactose + D-Sorbitol  (cytosol)
   Genes: YBR184W

11. A-galactosidase (melibiose) (GALS3), EC 3.2.1.22
   H2O + Melibiose → D-Galactose + D-Glucose  (cytosol)
   Genes: YBR184W

12. Alpha glucosidase (MALT), EC 3.2.1.20
   H2O + Maltose → 2 D-Glucose  (cytosol)
   Genes: MAL32 or MAL12 or IMA4 or IMA1 or IMA3 or IMA5

13. Raffinose galactohydrolase (RAFGH), EC 3.2.1, 3.2.1.22
   H2O + Raffinose → D-Galactose + Sucrose  (cytosol)
   Genes: YBR184W